Gut microbiome atlas model msp_0952: Butanoate metabolism
Organism: Agathobaculum desmolans (metagenomic species pangenome msp_0952)
5 reactions.
The model file names no subsystems; reactions are grouped by the subsystem or pathway that their identifiers have in BiGG, VMH, KEGG or MetaCyc, so a group may be only a fragment of its pathway.

reaction | equation | compartment | EC | gene rule | PMID
4-Hydroxybutanoate:NAD+ oxidoreductase | NADH + H+ + 4-Oxobutanoate → NAD + 4-Hydroxybutanoate | cytosol | 1.1.1.61 | - | -
acetyl-CoA: 4-hydroxybutanoate CoA transferase | Acetyl-CoA + 4-Hydroxybutanoate ⇌ Acetate + 4-Hydroxybutyryl-CoA | cytosol | 2.8.3.- | - | -
4-hydroxybutyryl-CoA dehydratase | 4-Hydroxybutyryl-CoA ⇌ H2O + 3-Butenoyl-CoA | cytosol | 4.2.1.120 | - | -
Vinylacetyl-CoA delta3-delta2-isomerase | 3-Butenoyl-CoA ⇌ Crotonyl-CoA | cytosol | 5.3.3.3 | - | -
(S,S)-Butane-2,3-diol:NAD+ oxidoreductase | NADH + H+ + ACTN → NAD + (S,S)-2,3-Butanediol | cytosol | 1.1.1.76 | - | -